Transport in an organism or community that the file does not name
Subsystem of iQY1018 (faepimnipa/GEMs_bacteria), a genome-scale metabolic model of an organism or community that the file does not name. It holds 104 reactions and 95 genes.
The model file names no subsystems; reactions are grouped by the subsystem or pathway that their identifiers have in BiGG, VMH, KEGG or MetaCyc, so a group may be only a fragment of its pathway.

1. 2-oxoglutarate reductase(serA) (R11337)
   NAD [cytosol] + (R)-2-Hydroxyglutarate [extracellular space] <-> NADH [cytosol] + 2-Oxoglutarate [cytosol] + H+ [cytosol]
   Genes: PST_0398

2. ADD_2_Oxoglutarate
   2-Oxoglutarate [extracellular space] + H+ [extracellular space] <-> 2-Oxoglutarate [cytosol] + H+ [cytosol]

3. biomass1
   10000 biomass [cytosol] + 1050000 H2O [cytosol] + 1050000 ATP [cytosol] -> 10000 biomass [extracellular space] + 1050000 ADP [cytosol] + 1050000 Phosphate [cytosol] + 1050000 H+ [cytosol]

4. Dipeptide transport via ABC system (met-ala) (rxn05536), EC 3.A.1.5.-
   H2O [cytosol] + ATP [cytosol] + met-L-ala-L [extracellular space] -> ADP [cytosol] + Phosphate [cytosol] + H+ [cytosol] + met-L-ala-L [cytosol]
   Genes: PST_2256 or PST_1707 or PST_2260
   MetaNetX MNXR97470

5. citrate-Mg transport in via proton symport (rxn10855)
   H+ [extracellular space] + Citrate-Mg [extracellular space] <-> H+ [cytosol] + Citrate-Mg [cytosol]
   Genes: PST_2942
   MetaNetX MNXR96738

6. L-Valine-ABC transport (rxn05168), EC 3.6.3.22
   H2O [cytosol] + ATP [cytosol] + L-Valine [extracellular space] -> ADP [cytosol] + Phosphate [cytosol] + H+ [cytosol] + L-Valine [cytosol]
   Genes: PST_2984 or PST_0416 or PST_3204 or PST_0418 or PST_3207 or PST_2986 or PST_2983 or PST_0417 or PST_3205 or PST_3208 or PST_0419 or PST_2985 or PST_3721 or PST_3722 or PST_3723 or PST_3724 or PST_1215

7. Dipeptide transport via ABC system (ala-leu) (rxn05544), EC 3.6.3.23, 3.A.1.5.-
   H2O [cytosol] + ATP [cytosol] + Ala-Leu [extracellular space] -> ADP [cytosol] + Phosphate [cytosol] + H+ [cytosol] + Ala-Leu [cytosol]
   Genes: PST_2256 or PST_1707 or PST_2260
   Rhea 37290; MetaNetX MNXR97477

8. Gly-Cys ABC transporters (rxn12848), EC 3.A.1.5.-
   H2O [cytosol] + ATP [cytosol] + Gly-Cys [extracellular space] -> ADP [cytosol] + Phosphate [cytosol] + Gly-Cys [cytosol] + H+ [cytosol]
   Genes: PST_2256 or PST_1707 or PST_2260

9. L-methionine R-oxide transport via ABC system (rxn05614)
   H2O [cytosol] + ATP [cytosol] + L-methionine R-oxide [extracellular space] -> ADP [cytosol] + Phosphate [cytosol] + H+ [cytosol] + L-methionine R-oxide [cytosol]
   Genes: PST_0036 and PST_0037
   MetaNetX MNXR101487

10. GLUt4i (rxn05298)
   L-Glutamate [extracellular space] + Na+ [extracellular space] <-> L-Glutamate [cytosol] + Na+ [cytosol]
   Genes: PST_0687 or PST_0196 or PST_2912

11. Vitamin ABC transport (rxn05187)
   H2O [cytosol] + ATP [cytosol] + Vitamin B12 [extracellular space] -> ADP [cytosol] + Phosphate [cytosol] + H+ [cytosol] + Vitamin B12 [cytosol]
   Genes: PST_0845

12. Orthophosphate-ABC transport (rxn05145), EC 3.6.3.27, 3.A.1.7.-, 7.3.2.1
   H2O [cytosol] + ATP [cytosol] + Phosphate [extracellular space] -> ADP [cytosol] + 2 Phosphate [cytosol] + H+ [cytosol]
   Genes: PST_4024 and PST_4026 and PST_4025 and (PST_2187 or PST_1599 or PST_4027)

13. Gly-Try ABC transporters (rxn12851), EC 3.A.1.5.-
   H2O [cytosol] + ATP [cytosol] + Gly-Tyr [extracellular space] -> ADP [cytosol] + Phosphate [cytosol] + Gly-Tyr [cytosol] + H+ [cytosol]
   Genes: PST_2256 or PST_1707 or PST_2260

14. Sulfate-ABC transport (rxn05153), EC 3.6.3.25
   H2O [cytosol] + ATP [cytosol] + Sulfate [extracellular space] -> ADP [cytosol] + Phosphate [cytosol] + Sulfate [cytosol] + H+ [cytosol]
   Genes: (PST_0210 and PST_0208 and PST_0211 and PST_0209) or PST_1132

15. sulfate transport in via proton symport (rxn05651), EC 2.A.53.-.-
   Sulfate [extracellular space] + H+ [extracellular space] <-> Sulfate [cytosol] + H+ [cytosol]
   Genes: PST_0154 or PST_2524 or PST_2873

16. Ubiquinol:ferricytochrome-c oxidoreductase (rxn06106), EC 1.10.2.2
   2 Cytochrome c3+ [cytosol] + Ubiquinol-8 [cytosol] -> 2 H+ [extracellular space] + 2 Cytochrome c2+ [cytosol] + Ubiquinone-8 [cytosol]
   Genes: PST_1065 and PST_1063 and PST_1064
   KEGG R02161

17. fumarate transport in/out via proton symport (rxn05561), EC 2.A.56.-.-
   H+ [extracellular space] + Fumarate [extracellular space] <-> H+ [cytosol] + Fumarate [cytosol]
   Genes: PST_3558 or PST_0078 or PST_3556 or PST_2173 or PST_1699 or PST_1720
   MetaNetX MNXR99713

18. L-Histidine-ABC transport (rxn05164), EC 3.6.3.21
   H2O [cytosol] + ATP [cytosol] + L-Histidine [extracellular space] -> ADP [cytosol] + Phosphate [cytosol] + H+ [cytosol] + L-Histidine [cytosol]
   Genes: PST_4103 or PST_4106

19. ADD_TPP1
   Pyridoxal phosphate [cytosol] + L-Histidine [cytosol] -> Toxopyrimidine [extracellular space]

20. Dipeptide transport via ABC system (ala-glu) (rxn05541), EC 3.A.1.5.-
   H2O [cytosol] + ATP [cytosol] + ala-L-glu-L [extracellular space] -> ADP [cytosol] + Phosphate [cytosol] + H+ [cytosol] + ala-L-glu-L [cytosol]
   Genes: PST_2256 or PST_1707 or PST_2260
   MetaNetX MNXR97474

21. L-Methionine ABC transport (rxn05219), EC 3.6.3.22
   H2O [cytosol] + ATP [cytosol] + L-Methionine [extracellular space] -> ADP [cytosol] + Phosphate [cytosol] + L-Methionine [cytosol] + H+ [cytosol]
   Genes: PST_0036 and PST_0037 and PST_0038

22. transport of (r)-3-hydroxybutanoate [extraorganism-cytosol](passive) (rxn12405)
   (R)-3-Hydroxybutanoate [extracellular space] <-> (R)-3-Hydroxybutanoate [cytosol]
   Genes: PST_0862
   MetaNetX MNXR131363

23. Dipeptide transport via ABC system (gly-asp) (rxn05537), EC 3.6.3.23
   H2O [cytosol] + ATP [cytosol] + gly-asp-L [extracellular space] -> ADP [cytosol] + Phosphate [cytosol] + H+ [cytosol] + gly-asp-L [cytosol]
   Genes: PST_2256 or PST_1707 or PST_2260
   MetaNetX MNXR142734

24. Dipeptide transport via ABC system (ala-his) (rxn05543), EC 3.6.3.23, 3.A.1.5.-
   H2O [cytosol] + ATP [cytosol] + Ala-His [extracellular space] -> ADP [cytosol] + Phosphate [cytosol] + H+ [cytosol] + Ala-His [cytosol]
   Genes: PST_2256 or PST_1707 or PST_2260
   MetaNetX MNXR97476

25. Gly-Leu ABC transporters (rxn12849), EC 3.A.1.5.-
   H2O [cytosol] + ATP [cytosol] + Gly-Leu [extracellular space] -> ADP [cytosol] + Phosphate [cytosol] + Gly-Leu [cytosol] + H+ [cytosol]
   Genes: PST_2256 or PST_1707 or PST_2260

26. L-Aspartate-ABC transport (rxn05152), EC 3.6.3.21
   H2O [cytosol] + ATP [cytosol] + L-Aspartate [extracellular space] -> ADP [cytosol] + Phosphate [cytosol] + L-Aspartate [cytosol] + H+ [cytosol]
   Genes: PST_1179 or PST_4106 or PST_2350

27. Dipeptide transport via ABC system (ala-asp) (rxn05533), EC 3.6.3.23, 3.A.1.5.-
   H2O [cytosol] + ATP [cytosol] + ala-L-asp-L [extracellular space] -> ADP [cytosol] + Phosphate [cytosol] + H+ [cytosol] + ala-L-asp-L [cytosol]
   Genes: PST_2256 or PST_1707 or PST_2260
   Rhea 37266; MetaNetX MNXR97467

28. Dipeptide transport via ABC system (ala-gln) (rxn05540), EC 3.6.3.23, 3.A.1.5.-
   H2O [cytosol] + ATP [cytosol] + Ala-Gln [extracellular space] -> ADP [cytosol] + Phosphate [cytosol] + H+ [cytosol] + Ala-Gln [cytosol]
   Genes: PST_2256 or PST_1707 or PST_2260
   Rhea 37274; MetaNetX MNXR97473

29. L-Isoleucine-ABC transport (rxn05179), EC 3.6.3.22
   H2O [cytosol] + ATP [cytosol] + L-Isoleucine [extracellular space] -> ADP [cytosol] + Phosphate [cytosol] + H+ [cytosol] + L-Isoleucine [cytosol]
   Genes: PST_2984 or PST_0416 or PST_3204 or PST_0418 or PST_3207 or PST_2986 or PST_3208 or PST_0419 or PST_2985 or PST_2983 or PST_0417 or PST_3205 or PST_3721 or PST_3722 or PST_3723 or PST_3724 or PST_1215

30. PIt8 (rxn05313), EC 2.A.58.-.-
   Phosphate [extracellular space] + 3 Na+ [extracellular space] <-> Phosphate [cytosol] + 3 Na+ [cytosol]
   Genes: PST_4036 or PST_1600 or PST_4005
   MetaNetX MNXR102874

31. Octadecanoate transport via proton symport (rxn10161)
   H+ [extracellular space] + ocdca [extracellular space] <-> H+ [cytosol] + ocdca [cytosol]
   Genes: PST_1361
   MetaNetX MNXR102142

32. L-Leucine-ABC transport (rxn05161), EC 3.6.3.22
   H2O [cytosol] + ATP [cytosol] + L-Leucine [extracellular space] -> ADP [cytosol] + Phosphate [cytosol] + H+ [cytosol] + L-Leucine [cytosol]
   Genes: PST_2982 or PST_2984 or PST_0416 or PST_3204 or PST_0418 or PST_3207 or PST_2986 or PST_3208 or PST_0419 or PST_2985 or PST_2983 or PST_0417 or PST_3205 or PST_3721 or PST_3722 or PST_3723 or PST_3724 or PST_1215

33. Branched chain amino acid:H+ symporter (Leucine) (rxn05243)
   H+ [extracellular space] + L-Leucine [extracellular space] <-> H+ [cytosol] + L-Leucine [cytosol]
   Genes: PST_2775 or PST_1880

34. iron (II) transport via ABC system (rxn05555)
   H2O [cytosol] + ATP [cytosol] + Fe2+ [extracellular space] -> ADP [cytosol] + Phosphate [cytosol] + H+ [cytosol] + Fe2+ [cytosol]

35. chlorideion transport out via diffusion (rxn10473)
   Cl- [extracellular space] <-> Cl- [cytosol]
   Rhea 29826; MetaNetX MNXR96797

36. Dipeptide transport via ABC system (gly-glu) (rxn05534)
   H2O [cytosol] + ATP [cytosol] + gly-glu-L [extracellular space] -> ADP [cytosol] + Phosphate [cytosol] + H+ [cytosol] + gly-glu-L [cytosol]
   Genes: PST_2256 or PST_1707 or PST_2260
   MetaNetX MNXR97468

37. phosphate ABC transporter permease protein (rxn11268)
   PPi [cytosol] + H+ [cytosol] -> PPi [extracellular space] + H+ [extracellular space]
   Genes: PST_0273

38. Dipeptide transport via ABC system (gly-gln) (rxn05547), EC 3.6.3.23, 3.A.1.5.-
   H2O [cytosol] + ATP [cytosol] + Gly-Gln [extracellular space] -> ADP [cytosol] + Phosphate [cytosol] + H+ [cytosol] + Gly-Gln [cytosol]
   Genes: PST_2256 or PST_1707 or PST_2260
   Rhea 37314; MetaNetX MNXR97480

39. Dipeptide transport via ABC system (gly-asn) (rxn05546), EC 3.A.1.5.-
   H2O [cytosol] + ATP [cytosol] + gly-asn-L [extracellular space] -> ADP [cytosol] + Phosphate [cytosol] + H+ [cytosol] + gly-asn-L [cytosol]
   Genes: PST_2256 or PST_1707 or PST_2260
   MetaNetX MNXR97479

40. cadmium transport out via ABC system (rxn05516), EC 3.6.3.3, 3.6.3.46, 3.A.3.-.-
   H2O [cytosol] + ATP [cytosol] + Cd2+ [cytosol] -> ADP [cytosol] + Phosphate [cytosol] + H+ [cytosol] + Cd2+ [extracellular space]
   Genes: PST_0664 or PST_3613 or PST_3387

41. Maltotriose transport via ABC system (rxn05608), EC 3.6.3.18
   H2O [cytosol] + ATP [cytosol] + Amylotriose [extracellular space] -> ADP [cytosol] + Phosphate [cytosol] + H+ [cytosol] + Amylotriose [cytosol]
   Genes: PST_2436 or PST_3490 or (PST_3485 and PST_3486 and PST_3478 and PST_3484)

42. cytosine transport in via proton symport (rxn05527)
   H+ [extracellular space] + Cytosine [extracellular space] <-> H+ [cytosol] + Cytosine [cytosol]
   Genes: PST_3569

43. L-methionine S-oxide transport via ABC system (rxn05613)
   H2O [cytosol] + ATP [cytosol] + L-Methionine S-oxide [extracellular space] -> ADP [cytosol] + Phosphate [cytosol] + H+ [cytosol] + L-Methionine S-oxide [cytosol]
   Genes: PST_0036 and PST_0037
   MetaNetX MNXR101482

44. Hexadecanoate transport via proton symport (rxn10162)
   H+ [extracellular space] + Palmitate [extracellular space] <-> H+ [cytosol] + Palmitate [cytosol]
   Genes: PST_1361
   MetaNetX MNXR100583

45. Dipeptide transport via ABC system (ala-gly) (rxn05542), EC 3.6.3.23, 3.A.1.5.-
   H2O [cytosol] + ATP [cytosol] + L-alanylglycine [extracellular space] -> ADP [cytosol] + Phosphate [cytosol] + H+ [cytosol] + L-alanylglycine [cytosol]
   Genes: PST_2256 or PST_1707 or PST_2260
   Rhea 36458; MetaNetX MNXR97475

46. nitrate transport in via proton symport (rxn05627)
   H+ [extracellular space] + Nitrate [extracellular space] <-> H+ [cytosol] + Nitrate [cytosol]
   Genes: PST_0895 or PST_2406
   MetaNetX MNXR101993

47. Dipeptide transport via ABC system (gly-met) (rxn05535), EC 3.6.3.23, 3.A.1.5.-
   H2O [cytosol] + ATP [cytosol] + Gly-Met [extracellular space] -> ADP [cytosol] + Phosphate [cytosol] + H+ [cytosol] + Gly-Met [cytosol]
   Genes: PST_2256 or PST_1707 or PST_2260
   Rhea 37322; MetaNetX MNXR97469

48. Uracil ion-coupled transport (rxn05197), EC 2.A.40.-.-
   H+ [extracellular space] + Uracil [extracellular space] <-> H+ [cytosol] + Uracil [cytosol]
   Genes: PST_3176
   Rhea 29242; MetaNetX MNXR105148

49. Copper transport via ABC system (rxn10481), EC 3.6.3.4
   H2O [cytosol] + ATP [cytosol] + Cu2+ [extracellular space] -> ADP [cytosol] + Phosphate [cytosol] + Cu2+ [cytosol] + H+ [cytosol]
   Genes: PST_0664 or PST_3613 or PST_3387 or PST_1834
   Rhea 10379; MetaNetX MNXR96952

50. Lead (Pb+2) ABC transporter (rxn10344)
   H2O [cytosol] + ATP [cytosol] + Pb [cytosol] -> ADP [cytosol] + Phosphate [cytosol] + H+ [cytosol] + Pb [extracellular space]
   Genes: PST_0664 or PST_3613 or PST_3387

51. cobalt transport in/out via permease (no H+) (rxn10474)
   Co2+ [cytosol] <-> Co2+ [extracellular space]
   Genes: PST_2041
   Rhea 28581; MetaNetX MNXR96821

52. transport of malonate [extraorganism-cytosol](secondary symport) (rxn12432)
   Malonate [extracellular space] + Na+ [extracellular space] <-> Malonate [cytosol] + Na+ [cytosol]
   Genes: PST_4112 and PST_4113

53. Maltose-ABC transport (rxn05170), EC 3.6.3.18, 3.6.3.19, 3.A.1.1.-
   H2O [cytosol] + ATP [cytosol] + Maltose [extracellular space] -> ADP [cytosol] + Phosphate [cytosol] + H+ [cytosol] + Maltose [cytosol]
   Genes: PST_3478 or (PST_3485 and PST_3486 and PST_3484) or PST_2436 or PST_3490 or (PST_2190 and PST_2191 and PST_2192 and PST_2193)

54. Gly-Phe ABC transporters (rxn12850), EC 3.A.1.5.-
   H2O [cytosol] + ATP [cytosol] + Gly-Phe [extracellular space] -> ADP [cytosol] + Phosphate [cytosol] + Gly-Phe [cytosol] + H+ [cytosol]
   Genes: PST_2256 or PST_1707 or PST_2260

55. Urea transport via facilitate diffusion (rxn05667)
   Urea [extracellular space] <-> Urea [cytosol]
   Genes: PST_3119
   Rhea 32802; MetaNetX MNXR105156

56. Cobalamin uptake in via ABC transport (rxn05515), EC 3.6.3.33
   H2O [cytosol] + ATP [cytosol] + Vitamin B12r [extracellular space] -> ADP [cytosol] + Phosphate [cytosol] + H+ [cytosol] + Vitamin B12r [cytosol]
   Genes: PST_0845
   MetaNetX MNXR96474

57. Dipeptide transport via ABC system (ala-thr) (rxn05545), EC 3.A.1.5.-
   H2O [cytosol] + ATP [cytosol] + ala-L-Thr-L [extracellular space] -> ADP [cytosol] + Phosphate [cytosol] + H+ [cytosol] + ala-L-Thr-L [cytosol]
   Genes: PST_2256 or PST_1707 or PST_2260
   MetaNetX MNXR97478

58. Tetradecanoate transport via proton symport (rxn10163)
   H+ [extracellular space] + Myristic acid [extracellular space] <-> H+ [cytosol] + Myristic acid [cytosol]
   Genes: PST_1361
   MetaNetX MNXR104971

59. Dipeptide transport via ABC system (gly-pro-L) (rxn05538), EC 3.A.1.5.-
   H2O [cytosol] + ATP [cytosol] + gly-pro-L [extracellular space] -> ADP [cytosol] + Phosphate [cytosol] + H+ [cytosol] + gly-pro-L [cytosol]
   Genes: PST_2256 or PST_1707 or PST_2260
   MetaNetX MNXR97472

60. L-Glutamate-ABC transport (rxn05146), EC 3.6.3.21
   H2O [cytosol] + ATP [cytosol] + L-Glutamate [extracellular space] -> ADP [cytosol] + Phosphate [cytosol] + L-Glutamate [cytosol] + H+ [cytosol]
   Genes: PST_1179 and PST_0017 and PST_0016 and PST_0015 and PST_0014

61. CO2 transport via diffusion (rxn05467)
   CO2 [extracellular space] <-> CO2 [cytosol]
   MetaNetX MNXR96810

62. Menaquinone transport (rxn12664)
   Menaquinone 7 [extracellular space] -> Menaquinone 7 [cytosol]

63. Trimetaphosphate transport in via proton symport (rxn05722)
   H+ [extracellular space] + Thiamine phosphate [extracellular space] -> H+ [cytosol] + Thiamine phosphate [cytosol]

64. FOLt (rxn05255)
   H+ [extracellular space] + Folate [extracellular space] -> H+ [cytosol] + Folate [cytosol]
   MetaNetX MNXR99612

65. ADDitrate
   H+ [extracellular space] + Citrate [extracellular space] <-> H+ [cytosol] + Citrate [cytosol]

66. ADD_acetate
   Acetate [extracellular space] + H+ [extracellular space] <-> Acetate [cytosol] + H+ [cytosol]

67. ADD_propionate
   H+ [extracellular space] + Propionate [extracellular space] <-> H+ [cytosol] + Propionate [cytosol]

68. ADD_gluconate
   H+ [extracellular space] + GLCN [extracellular space] -> H+ [cytosol] + GLCN [cytosol]

69. ADD_formate
   Formate [extracellular space] + H+ [extracellular space] <-> Formate [cytosol] + H+ [cytosol]

70. ADD_D_Malate
   H+ [extracellular space] + D-Malate [extracellular space] <-> H+ [cytosol] + D-Malate [cytosol]

71. ADD_ex-2-hydrobut
   2-Hydroxybutyrate [cytosol] -> 2-Hydroxybutyrate [extracellular space]

72. ADD_Tur2
   H2O [cytosol] + ATP [cytosol] + 3-O-alpha-D-Glucopyranosyl-D-fructose [extracellular space] -> ADP [cytosol] + Phosphate [cytosol] + 3-O-alpha-D-Glucopyranosyl-D-fructose [cytosol] + H+ [cytosol]

73. ADD_Melibiose2
   alpha-D-galactoside galactohydrolase; Melibiose [extracellular space] -> alpha-D-galactoside galactohydrolase; Melibiose [cytosol]

74. ADD_Galactose2
   D-Gal [extracellular space] -> D-Gal [cytosol]

75. ADD_ManNAc2
   N-Acetyl-D-mannosamine [extracellular space] -> N-Acetyl-D-mannosamine [cytosol]

76. ADD_D_Fuc2
   D-Fucose [extracellular space] -> D-Fucose [cytosol]

77. ADD_L_Fuc2
   L-Fucose [extracellular space] -> L-Fucose [cytosol]

78. ADD_D_Ara2
   D-Lyxitol [extracellular space] -> D-Lyxitol [cytosol]

79. ADD_L_Ino2
   L-Inositol [extracellular space] -> L-Inositol [cytosol]

80. ADD_D_Ser2
   D-Serine [extracellular space] -> D-Serine [cytosol]

81. ADD_5oxpro2
   5-Oxoproline [extracellular space] -> 5-Oxoproline [cytosol]

82. ADD_D_Gal14_lac2
   D-Galactono-1,4-lactone [extracellular space] -> D-Galactono-1,4-lactone [cytosol]

83. ADD_GABA2
   GABA [extracellular space] -> GABA [cytosol]

84. ADD_GALA2
   galacturonate [extracellular space] -> galacturonate [cytosol]

85. ADD_D_Glucopyranuronate2
   Glucuronate [extracellular space] -> Glucuronate [cytosol]

86. ADD_transport_cpd00072
   D-fructose-6-phosphate [extracellular space] <-> D-fructose-6-phosphate [cytosol]

87. ADD_transport_cpd00117
   H+ [extracellular space] + D-Alanine [extracellular space] -> H+ [cytosol] + D-Alanine [cytosol]

88. ADD_Inosine2
   Inosine [extracellular space] -> Inosine [cytosol]

89. ADD_cpd00035
   L-Alanine [extracellular space] <-> L-Alanine [cytosol]

90. ADD_cpd00132
   L-Asparagine [extracellular space] <-> L-Asparagine [cytosol]

91. Galactitol transport via PEP:Pyr PTS (rxn05567)
   Phosphoenolpyruvate [cytosol] + Dulcose [extracellular space] <-> Pyruvate [cytosol] + Galactitol 1-phosphate [cytosol]
   Genes: PST_0988

92. D-fructose transport via PEP:Pyr PTS (rxn05560)
   Phosphoenolpyruvate [cytosol] + D-Fructose [extracellular space] <-> Pyruvate [cytosol] + D-fructose-1-phosphate [cytosol]
   Genes: PST_0988 and PST_0990

93. salicin transport via PEP:Pyr PTS (rxn05647)
   Phosphoenolpyruvate [cytosol] + Salicin [extracellular space] <-> Pyruvate [cytosol] + Salicin-6P [cytosol]
   Genes: PST_0988
   MetaNetX MNXR104266

94. mannitol transport via PEP:Pyr PTS (rxn05617)
   Phosphoenolpyruvate [cytosol] + D-Mannitol [extracellular space] <-> Pyruvate [cytosol] + D-mannitol-1-phosphate [cytosol]
   Genes: PST_0988

95. D-glucosamine transport via PEP:Pyr PTS (rxn05569)
   Phosphoenolpyruvate [cytosol] + GLUM [extracellular space] <-> Pyruvate [cytosol] + D-Glucosamine phosphate [cytosol]
   Genes: PST_0988

96. N-Acetyl-D-glucosamine transport via PEP:Pyr PTS (rxn05485)
   Phosphoenolpyruvate [cytosol] + N-Acetyl-D-glucosamine [extracellular space] <-> Pyruvate [cytosol] + N-Acetyl-D-glucosamine 6-phosphate [cytosol]
   Genes: PST_0988

97. trehalose transport via PEP:Pyr PTS (rxn02005)
   Pyruvate [cytosol] + Trehalose 6-phosphate [cytosol] -> Phosphoenolpyruvate [cytosol] + TRHL [extracellular space]
   Genes: PST_0988

98. sucrose transport via PEP:Pyr PTS (rxn05655)
   Phosphoenolpyruvate [cytosol] + Sucrose [extracellular space] <-> Pyruvate [cytosol] + 6-Phosphosucrose [cytosol]
   Genes: PST_0988

99. maltose transport via PEP:Pyr PTS (rxn05607)
   Phosphoenolpyruvate [cytosol] + Maltose [extracellular space] <-> Pyruvate [cytosol] + maltose-6-phosphate [cytosol]
   Genes: PST_2436 or PST_3490 or PST_0988

100. Na+/malate symporter (rxn05207)
   L-Malate [extracellular space] + Na+ [extracellular space] <-> L-Malate [cytosol] + Na+ [cytosol]
   Genes: PST_0357
   MetaNetX MNXR101368

101. Na+ lactate / malate H+ antiporter (rxn05208)
   H+ [cytosol] + L-Malate [cytosol] + D-Lactate [extracellular space] + Na+ [extracellular space] <-> H+ [extracellular space] + L-Malate [extracellular space] + D-Lactate [cytosol] + Na+ [cytosol]
   Genes: PST_0357

102. malate-H+/Na+-lactate antiporter (rxn05604)
   2 H+ [extracellular space] + L-Malate [extracellular space] + L-Lactate [cytosol] + Na+ [cytosol] -> 2 H+ [cytosol] + L-Malate [cytosol] + L-Lactate [extracellular space] + Na+ [extracellular space]
   Genes: PST_0357
   MetaNetX MNXR101369

103. D-Ribose ABC transport (rxn05160), EC 3.6.3.17
   H2O [cytosol] + ATP [cytosol] + D-Ribose [extracellular space] -> ADP [cytosol] + Phosphate [cytosol] + H+ [cytosol] + D-Ribose [cytosol]
   Genes: PST_3580

104. D-ribose transport out via ABC system (rxn05644), EC 3.A.1.2.-
   H2O [cytosol] + ATP [cytosol] + D-Ribose [cytosol] -> ADP [cytosol] + Phosphate [cytosol] + H+ [cytosol] + D-Ribose [extracellular space]
   Genes: PST_3580
   Rhea 29906; MetaNetX MNXR104035

Genes: PST_0398, PST_2256, PST_1707, PST_2260, PST_2942, PST_2984, PST_0416, PST_3204, PST_0418, PST_3207, PST_2986, PST_2983, PST_0417, PST_3205, PST_3208, PST_0419, PST_2985, PST_3721, PST_3722, PST_3723, PST_3724, PST_1215, PST_0036, PST_0037, PST_0687, PST_0196, PST_2912, PST_0845, PST_4024, PST_4026, PST_4025, PST_2187, PST_1599, PST_4027, PST_0210, PST_0208, PST_0211, PST_0209, PST_1132, PST_1065, PST_1063, PST_1064, PST_3558, PST_0078, PST_3556, PST_2173, PST_1699, PST_1720, PST_0988, PST_4103, PST_4106, PST_0038, PST_0862, PST_0990, PST_0357, PST_3580, PST_1179, PST_2350, PST_4036, PST_1600, PST_4005, PST_1361, PST_2982, PST_0273, PST_0664, PST_3613, PST_3387, PST_2436, PST_3490, PST_3485, PST_3486, PST_3478, PST_3484, PST_3569, PST_0154, PST_2524, PST_2873, PST_0895, PST_2406, PST_3176, PST_1834, PST_2041, PST_4112, PST_4113, PST_2190, PST_2191, PST_2192, PST_2193, PST_3119, PST_0017, PST_0016, PST_0015, PST_0014, PST_2775, PST_1880